A KEGG organism pathway
Organism: Lactococcus lactis AI06 (Prokaryotes > Bacteria > Bacilli > Lactococcus)
Projected from a reference pathway through KEGG orthologs, so not all of it need apply to this organism.

## Genes
  rpsA (LG36_0816): SSU ribosomal protein S1P [K02945]
  rpsB (LG36_2087): 30S ribosomal protein S2 [K02967]
  rpsC (LG36_2035): 30S ribosomal protein S3 [K02982]
  rpsD (LG36_0265): 30S ribosomal protein S4 [K02986]
  rpsE (LG36_2023): 30S ribosomal protein S5 [K02988]
  rpsF (LG36_2125): SSU ribosomal protein S6P [K02990]
  rpsG (LG36_2197): SSU ribosomal protein S7P [K02992]
  rpsH (LG36_2026): 30S ribosomal protein S8 [K02994]
  rpsI (LG36_2189): SSU ribosomal protein S9P [K02996]
  rpsJ (LG36_2042): 30S ribosomal protein S10 [K02946]
  rpsK (LG36_2016): 30S ribosomal protein S11 [K02948]
  rpsL (LG36_2198): SSU ribosomal protein S12P [K02950]
  rpsM (LG36_2017): 30S ribosomal protein S13 [K02952]
  LG36_2028: 30S ribosomal protein S14 type Z [K02954]
  rpsN (LG36_1438): 30S ribosomal protein S14 [K02954]
  rpsO (LG36_1840): 30S ribosomal protein S15 [K02956]
  rpsP (LG36_1519): 30S ribosomal protein S16 [K02959]
  rpsQ (LG36_2032): 30S ribosomal protein S17 [K02961]
  rpsR (LG36_2123): SSU ribosomal protein S18P [K02963]
  rpsS (LG36_2037): 30S ribosomal protein S19 [K02965]
  rpsT (LG36_1693): 30S ribosomal protein S20 [K02968]
  rpsU (LG36_0222): 30S ribosomal protein S21 [K02970]
  rplA (LG36_1954): LSU ribosomal protein L1 [K02863]
  rplB (LG36_2038): 50S ribosomal protein L2 [K02886]
  rplC (LG36_2041): 50S ribosomal protein L3 [K02906]
  rplD (LG36_2040): 50S ribosomal protein L4 [K02926]
  rplE (LG36_2029): 50S ribosomal protein L5 [K02931]
  rplF (LG36_2025): 50S ribosomal protein L6 [K02933]
  rplL (LG36_1133): 50S ribosomal protein L7/L12 [K02935]
  rplI (LG36_0725): LSU ribosomal protein L9P [K02939]
  rplJ (LG36_1132): 50S ribosomal protein L10 [K02864]
  rplK (LG36_1955): LSU ribosomal protein L11 [K02867]
  rplM (LG36_2190): LSU ribosomal protein L13P [K02871]
  rplN (LG36_2031): 50S ribosomal protein L14 [K02874]
  rplO (LG36_2021): 50S ribosomal protein L15 [K02876]
  rplP (LG36_2034): 50S ribosomal protein L16 [K02878]
  rplQ (LG36_2014): 50S ribosomal protein L17 [K02879]
  rplR (LG36_2024): 50S ribosomal protein L18 [K02881]
  rplS (LG36_1464): 50S ribosomal protein L19 [K02884]
  rplT (LG36_1798): LSU ribosomal protein L20 [K02887]
  rplU (LG36_1298): 50S ribosomal protein L21 [K02888]
  rplV (LG36_2036): 50S ribosomal protein L22 [K02890]
  rplW (LG36_2039): 50S ribosomal protein L23 [K02892]
  rplX (LG36_2030): 50S ribosomal protein L24 [K02895]
  rpmA (LG36_1296): 50S ribosomal protein L27 [K02899]
  rpmB (LG36_0169): 50S ribosomal protein L28 [K02902]
  rpmC (LG36_2033): 50S ribosomal protein L29 [K02904]
  rpmD (LG36_2022): 50S ribosomal protein L30 [K02907]
  rpmE (LG36_1545): 50S ribosomal protein L31 [K02909]
  rpmF (LG36_0061): 50S ribosomal protein L32 [K02911]
  rpmG (LG36_0060): 50S ribosomal protein L33 [K02913]
  rpmH (LG36_0098): 50S ribosomal protein L34 [K02914]
  rpmI (LG36_1799): LSU ribosomal protein L35 [K02916]
  LG36_r0002: 16S ribosomal RNA [K01977]
  LG36_r0007: 16S ribosomal RNA [K01977]
  LG36_r0010: 16S ribosomal RNA [K01977]
  LG36_r0016: 16S ribosomal RNA [K01977]
  LG36_r0019: 16S ribosomal RNA [K01977]
  LG36_r0013: 16S ribosomal RNA [K01977]
  LG36_r0006: 23S ribosomal RNA [K01980]
  LG36_r0009: 23S ribosomal RNA [K01980]
  LG36_r0003: 23S ribosomal RNA [K01980]
  LG36_r0018: 23S ribosomal RNA [K01980]
  LG36_r0012: 23S ribosomal RNA [K01980]
  LG36_r0015: 23S ribosomal RNA [K01980]
  LG36_r0001: 5S ribosomal RNA [K01985]
  LG36_r0005: 5S ribosomal RNA [K01985]
  LG36_r0014: 5S ribosomal RNA [K01985]
  LG36_r0004: 5S ribosomal RNA [K01985]
  LG36_r0017: 5S ribosomal RNA [K01985]
  LG36_r0008: 5S ribosomal RNA [K01985]
  LG36_r0011: 5S ribosomal RNA [K01985]

This pathway is Ribosome - Lactococcus lactis AI06.
KEGG pathway llj03010
Class: Genetic Information Processing > Translation
